AGORA2 Enterococcus faecium C309: Vitamin B12 metabolism
Organism: Enterococcus faecium C309
7 reactions and 2 genes.

- adenosyl-cobyric acid + 1-Aminopropan-2-ol <=> Adenosyl cobinamide + H2O in the cytosol. adenosylcobinamide amidohydrolase (EC 3.5.1.90), encoded by E6A31_RS09305 [WP_002300438.1].
- Adenosyl cobinamide + ATP => Adenosyl cobinamide phosphate + ADP + H+ in the cytosol. Adenosyl cobinamide kinase (EC 2.7.1.156), encoded by Y51_RS0112085.
- Adenosyl cobinamide phosphate + GTP + H+ => Adenosine-GDP-cobinamide + Diphosphate in the cytosol. Adenosyl cobinamide phosphate guanyltransferase (EC 2.7.1.156), no gene assigned.
- Adenosine-GDP-cobinamide + N1-(alpha-D-ribosyl)-5,6-dimethylbenzimidazole => Adenosylcobalamin + GMP + H+ in the cytosol. Adenosylcobalamin 5-phosphate synthase (EC 3.1.3.73), no gene assigned.
- Adenosyl cobinamide + GTP => Adenosyl cobinamide phosphate + GDP + H+ in the cytosol. Adenosyl cobinamide kinase (GTP) (EC 2.7.1.156), encoded by Y51_RS0112085.
- ATP + Cobinamide + H+ <=> Adenosyl cobinamide + triphosphate(5-) in the cytosol. Cobinamide adenyltransferase (EC 2.5.1.17), no gene assigned.
- N1-(5-Phospho-alpha-D-ribosyl)-5,6-dimethylbenzimidazole + H2O => phosphate + N1-(alpha-D-ribosyl)-5,6-dimethylbenzimidazole in the cytosol. alpha-ribazole 5-phosphate phosphatase (EC 3.1.3.-), no gene assigned.